# Cardiolipin Biosynthesis CL(13:0/i-13:0/18:0/i-21:0) (PW273275)

Organism: Mus musculus
Category: Metabolic
Propagated by homology from PW198781

## Description
Cardiolipin (CL) is an important component of the inner mitochondrial membrane where it constitutes about 20% of the total lipid composition. It is essential for the optimal function of numerous enzymes that are involved in mitochondrial energy metabolism (Wikipedia). Cardiolipin biosynthesis occurs mainly in the mitochondria, but there also exists an alternative synthesis route for CDP-diacylglycerol that takes place in the endoplasmic reticulum. This second route may supplement this pathway. All membrane-localized enzymes are coloured dark green in the image. First, dihydroxyacetone phosphate (or glycerone phosphate) from glycolysis is used by the cytosolic enzyme glycerol-3-phosphate dehydrogenase [NAD(+)] to synthesize sn-glycerol 3-phosphate. Second, the mitochondrial outer membrane enzyme glycerol-3-phosphate acyltransferase esterifies an acyl-group to the sn-1 position of sn-glycerol 3-phosphate to form 1-acyl-sn-glycerol 3-phosphate (lysophosphatidic acid or LPA). Third, the enzyme 1-acyl-sn-glycerol-3-phosphate acyltransferase converts LPA into phosphatidic acid (PA or 1,2-diacyl-sn-glycerol 3-phosphate) by esterifying an acyl-group to the sn-2 position of the glycerol backbone. PA is then transferred to the inner mitochondrial membrane to continue cardiolipin synthesis. Fourth, magnesium-dependent phosphatidate cytidylyltransferase catalyzes the conversion of PA into CDP-diacylglycerol. Fifth, CDP-diacylglycerol--glycerol-3-phosphate 3-phosphatidyltransferase synthesizes phosphatidylglycerophosphate (PGP). Sixth, phosphatidylglycerophosphatase and protein-tyrosine phosphatase dephosphorylates PGP to form phosphatidylglycerol (PG). Last, cardiolipin synthase catalyzes the synthesis of cardiolipin by transferring a phosphatidyl group from a second CDP-diacylglycerol to PG. It requires a divalent metal cation cofactor.